Purine synthesis in Streptococcus mutans 11SSST2
Subsystem of AGORA2 Streptococcus mutans 11SSST2, a genome-scale metabolic model of Streptococcus mutans 11SSST2, version 2.01. It holds 11 reactions and 17 genes.

1. adenylsuccinate lyase (ADSL1r), EC 4.3.2.2
   N6-(1,2-Dicarboxyethyl)-AMP <=> AMP + Fumarate  (cytosol)
   Genes: (SMU33_RS06320 or WP_002274912.1) or (WP_002274912.1 or SMU33_RS06320)

2. adenylosuccinate lyase (ADSL2r), EC 4.3.2.2
   (S)-2-[5-Amino-1-(5-phospho-D-ribosyl)imidazole-4-carboxamido]succinate <=> 5-Amino-1-(5-Phospho-D-ribosyl)imidazole-4-carboxamide + Fumarate  (cytosol)
   Genes: (WP_002274912.1 or SMU33_RS06320) or (WP_002274912.1 or SMU33_RS06320)

3. Phosphoribosylaminoimidazolecarboxamide Formyltransferase (AICART), EC 2.1.2.3
   10-Formyltetrahydrofolate + 5-Amino-1-(5-Phospho-D-ribosyl)imidazole-4-carboxamide <=> 5-Formamido-1-(5-phospho-D-ribosyl)imidazole-4-carboxamide + 5,6,7,8-Tetrahydrofolate  (cytosol)
   Genes: SMU33_RS01620 and SMU33_RS01620

4. IMP Cyclohydrolase (IMPC), EC 2.1.2.3, 3.5.4.10
   H2O + IMP <=> 5-Formamido-1-(5-phospho-D-ribosyl)imidazole-4-carboxamide  (cytosol)
   Genes: SMU33_RS01620 and SMU33_RS01620

5. Glutamine Phosphoribosyldiphosphate Amidotransferase (GLUPRT), EC 2.4.2.14
   L-glutamine + H2O + 5-Phospho-alpha-D-ribose 1-diphosphate => L-glutamate + Diphosphate + 5-Phospho-beta-D-ribosylamine  (cytosol)
   Genes: (purF or SMU33_RS01600) or (WP_002266320.1 or SMU33_RS05680)

6. phosphoribosylglycinamide synthetase (PRAGS), EC 6.3.4.13
   ATP + Glycine + 5-Phospho-beta-D-ribosylamine => ADP + N1-(5-Phospho-D-ribosyl)glycinamide + H+ + phosphate  (cytosol)
   Genes: WP_002272628.1 or SMU33_RS06365

7. phosphoribosylglycinamide formyltransferase, irreversible (GARFTi), EC 2.1.2.2
   10-Formyltetrahydrofolate + N1-(5-Phospho-D-ribosyl)glycinamide => N2-Formyl-N1-(5-phospho-D-ribosyl)glycinamide + H+ + 5,6,7,8-Tetrahydrofolate  (cytosol)
   Genes: (WP_002275347.1 or SMU33_RS01610) or (SMU33_RS01610 or WP_002275347.1)

8. Phosphoribosylformylglycinamidine Synthase (PRFGS), EC 6.3.5.3
   ATP + N2-Formyl-N1-(5-phospho-D-ribosyl)glycinamide + L-glutamine + H2O => ADP + 2-(Formamido)-N1-(5-phospho-D-ribosyl)acetamidine + L-glutamate + H+ + phosphate  (cytosol)
   Genes: SMU33_RS01590 and SMU33_RS01590 and unknown gene

9. phosphoribosylaminoimidazole synthase (PRAIS), EC 6.3.3.1
   ATP + 2-(Formamido)-N1-(5-phospho-D-ribosyl)acetamidine => ADP + 5-amino-1-(5-phospho-D-ribosyl)imidazole + 2 H+ + phosphate  (cytosol)
   Genes: (WP_002275348.1 or SMU33_RS01605) or (WP_002275348.1 or SMU33_RS01605)

10. Phosphoribosylaminoimidazole carboxylase (AIRC4), EC 4.1.1.21
   5-amino-1-(5-phospho-D-ribosyl)imidazole + ATP + Bicarbonate => 5-amino-1-(5-phospho-D-ribosyl)imidazole-4-carboxylate + ADP + H+ + phosphate  (cytosol)
   Genes: SMU33_RS06350 and SMU33_RS06355

11. phosphoribosylaminoimidazolesuccinocarboxamide synthase (PRASCSi), EC 6.3.2.6
   5-amino-1-(5-phospho-D-ribosyl)imidazole-4-carboxylate + L-aspartate + ATP => (S)-2-[5-Amino-1-(5-phospho-D-ribosyl)imidazole-4-carboxamido]succinate + ADP + H+ + phosphate  (cytosol)
   Genes: SMU33_RS01585 or (WP_002275348.1 or SMU33_RS01605)